AGORA2 Escherichia coli KTE96: Vitamin B12 metabolism
Organism: Escherichia coli KTE96
16 reactions and 13 genes.

1. adenosylcobinamide-phosphate synthase, EC 6.3.1.10
   adenosyl-cobyric acid + 1-Aminopropan-2-ol + ATP -> Adenosyl cobinamide + ADP + H+ + phosphate  (cytosol)
   Genes: 1182697.3.3554.peg

2. Adenosyl cobinamide kinase, EC 2.7.1.156
   Adenosyl cobinamide + ATP -> Adenosyl cobinamide phosphate + ADP + H+  (cytosol)
   Genes: A1WG_RS20780

3. Adenosyl cobinamide phosphate guanyltransferase, EC 2.7.1.156
   Adenosyl cobinamide phosphate + GTP + H+ -> Adenosine-GDP-cobinamide + Diphosphate  (cytosol)
   Genes: 1182697.3.90_35.peg

4. Adenosylcobalamin 5-phosphate synthase, EC 3.1.3.73
   Adenosine-GDP-cobinamide + N1-(alpha-D-ribosyl)-5,6-dimethylbenzimidazole -> Adenosylcobalamin + GMP + H+  (cytosol)
   Genes: 1182697.3.89_37.peg

5. Adenosyl cobinamide kinase (GTP), EC 2.7.1.156
   Adenosyl cobinamide + GTP -> Adenosyl cobinamide phosphate + GDP + H+  (cytosol)
   Genes: A1WG_RS20780

6. Cobinamide adenyltransferase, EC 2.5.1.17
   ATP + Cobinamide + H+ <-> Adenosyl cobinamide + triphosphate(5-)  (cytosol)
   Genes: A1WG_RS01090

7. adenosylcobinamide-phosphate synthase, EC 6.3.1.10
   adenosyl-cobyric acid + D-1-Aminopropan-2-ol O-phosphate + ATP -> Adenosyl cobinamide phosphate + ADP + H+ + phosphate  (cytosol)
   Genes: 1182697.3.3554.peg

8. NADH cobIIalamin oxidoreductase, EC 1.16.1.4
   2 Cob(I)alamin + H+ + NAD+ <-> 2 Cob(II)alamin + NADH  (cytosol)
   Genes: A1WG_RS20685

9. Oxygen Independent coproporphyrinogen-III oxidase, EC 1.3.99.22
   2 S-Adenosyl-L-methionine + Coproporphyrinogen III -> 2 CO2 + 2 5-Deoxyadenosine + 2 L-methionine + Protoporphyrinogen IX  (cytosol)
   Genes: A1WG_RS12535

10. protoporphyrinogen oxidase (anaerobic), EC 1.3.3.4
   3 Fumarate + Protoporphyrinogen IX -> Protoporphyrin + 3 Succinate  (cytosol)
   Genes: A1WG_RS12605

11. cob(I)yrinic acid a,c-diamide adenosyltransferase, EC 2.5.1.17
   ATP + Cob(I)yrinate a,c diamide + H+ -> Adenosyl cobyrinate diamide + triphosphate(5-)  (cytosol)
   Genes: 1182697.3.106_30.peg or 1182697.3.4168_29.peg

12. alpha-ribazole 5-phosphate phosphatase, EC 3.1.3.-
   N1-(5-Phospho-alpha-D-ribosyl)-5,6-dimethylbenzimidazole + H2O -> phosphate + N1-(alpha-D-ribosyl)-5,6-dimethylbenzimidazole  (cytosol)
   Genes: A1WG_RS06155

13. S adenosyl L methionine uroporphyrinogen III C methyltransferase
   S-Adenosyl-L-methionine + Uroporphyrinogen III <-> S-Adenosyl-L-homocysteine + H+ + Precorrin 1  (cytosol)
   Genes: A1WG_RS11255

14. S adenosyl L methionine precorrin 1 C methyltransferase
   S-Adenosyl-L-methionine + Precorrin 1 <-> S-Adenosyl-L-homocysteine + dihydrosirohydrochlorin  (cytosol)
   Genes: A1WG_RS11255

15. sirohydrochlorin dehydrogenase (NAD), EC 1.3.1.76, 2.1.1.107
   dihydrosirohydrochlorin + NAD+ -> H+ + NADH + sirohydrochlorin  (cytosol)
   Genes: 1182697.3.2038_1_2.peg or 1182697.3.2038_1_2.peg

16. sirohydrochlorin ferrochelatase, EC 2.1.1.107, 1.3.1.76, 4.99.1.4
   Fe2+ + sirohydrochlorin -> 3 H+ + Siroheme  (cytosol)
   Genes: A1WG_RS11255